One subsystem of AGORA2 Salmonella enterica subsp enterica serovar Agona str 72 A 52, a genome-scale metabolic model of Salmonella enterica subsp enterica serovar Agona str 72 A 52, version 2.01: 10 reactions and 21 genes.

reaction | equation | compartment | EC | gene rule | PMID
2-dehydro-3-deoxy-6-phosphogalactonate aldolase | 2-Dehydro-3-deoxy-D-galactonate 6-phosphate <-> Glyceraldehyde 3-phosphate + Pyruvate | cytosol | 4.1.2.21 | SA72_RS22495 | -
galactose-6-phosphate isomerase | 6-Phospho-D-galactose <-> D-Tagatose 6-phosphate | cytosol | 5.3.1.26 | WP_000151705.1 or SA72_RS09410 | -
Galactitol-1-phosphate dehydrogenase | Galactitol 1-phosphate + NAD+ <-> H+ + NADH + D-Tagatose 6-phosphate | cytosol | 1.1.1.251 | (SA72_RS20990 or WP_000844173.1 or SA72_RS10605 or WP_000869376.1 or SA72_RS20980 or WP_000866539.1) or (WP_000844173.1 or SA72_RS20990 or WP_000869376.1 or SA72_RS10605 or WP_000866539.1 or SA72_RS20980) | -
Galactokinase | ATP + D-Galactose -> ADP + D-galactopyranose 1-phosphate + H+ | cytosol | 2.7.1.6 | SA72_RS24795 or WP_001049357.1 | -
Galactose-1-Phosphate Uridylyltransferase | D-galactopyranose 1-phosphate + H+ + UTP <-> Diphosphate + UDP-D-galactose(2-) | cytosol | 2.7.7.10, 2.7.7.64 | SA72_RS24790 or WP_000187473.1 | -
UDPglucose 4-Epimerase | UDPglucose <-> UDP-D-galactose(2-) | cytosol | 5.1.3.2 | WP_001265467.1 or SA72_RS12950 or SA72_RS24785 | -
UDPglucose-Hexose-1-Phosphate Uridylyltransferase | D-galactopyranose 1-phosphate + UDPglucose <-> D-Glucose 1-phosphate + UDP-D-galactose(2-) | cytosol | 2.7.7.12 | - | -
UTP-Glucose-1-Phosphate Uridylyltransferase | D-Glucose 1-phosphate + H+ + UTP <-> Diphosphate + UDPglucose | cytosol | 2.7.7.9 | SA72_RS12905 or SA72_RS13795 or WP_000729450.1 or WP_000981469.1 | -
galactitol-1-phosphate:NAD+ oxidoreductase | Galactitol 1-phosphate + NAD+ <-> L-Tagatose 6-phosphate + NADH | cytosol | - | WP_000844173.1 or SA72_RS20990 or SA72_RS20980 or WP_000866539.1 or WP_000869376.1 or SA72_RS10605 | -
1,4-Lactone hydroxyacylhydrolase | 1,4-Lactone + H2O <-> 4-Hydroxyacid + H+ | cytosol | - | WP_000560527.1 | -

Genes: SA72_RS22495, WP_000151705.1, SA72_RS09410, SA72_RS24795, WP_001049357.1, SA72_RS24790, WP_000187473.1, SA72_RS12905, SA72_RS13795, WP_000729450.1, WP_000981469.1, SA72_RS20990, WP_000844173.1, SA72_RS10605, WP_000869376.1, SA72_RS20980, WP_000866539.1, WP_000560527.1, WP_001265467.1, SA72_RS12950, SA72_RS24785

Subsystem: Galactose metabolism